One subsystem of Ponti (uditakankananonononono/mega27-02-virtual-cell), a genome-scale metabolic model of an organism or community that the file does not name: 12 reactions and 12 genes.
The model file names no subsystems; reactions are grouped by the subsystem or pathway that their identifiers have in BiGG, VMH, KEGG or MetaCyc, so a group may be only a fragment of its pathway.

reaction | equation | compartment | EC | gene rule | PMID
2-dehydro-3-deoxy-phosphogluconate aldolase | 2-Dehydro-3-deoxy-D-gluconate 6-phosphate -> Glyceraldehyde 3-phosphate + Pyruvate | cytosol | 4.1.2.14, 4.1.2.55 | CA264_14015 | -
Transaldolase | Glyceraldehyde 3-phosphate + Sedoheptulose 7-phosphate <-> D-Erythrose 4-phosphate + D-Fructose 6-phosphate | cytosol | 2.2.1.2 | CA264_08015 | -
Sedoheptulose 1,7-bisphosphate D-glyceraldehyde-3-phosphate-lyase | Sedoheptulose 1,7-bisphosphate <-> Dihydroxyacetone phosphate + D-Erythrose 4-phosphate | cytosol | 4.1.2.13 | CA264_07440 | -
Transketolase | D-Erythrose 4-phosphate + D-Xylulose 5-phosphate <-> D-Fructose 6-phosphate + Glyceraldehyde 3-phosphate | cytosol | 2.2.1.1 | CA264_11950 or CA264_11960 or (CA264_11950 and CA264_11960) | -
Transketolase | Alpha-D-Ribose 5-phosphate + D-Xylulose 5-phosphate <-> Glyceraldehyde 3-phosphate + Sedoheptulose 7-phosphate | cytosol | 2.2.1.1 | CA264_11950 or CA264_11960 or (CA264_11950 and CA264_11960) | -
Phosphofructokinase (s7p) | ATP + Sedoheptulose 7-phosphate -> ADP + H+ + Sedoheptulose 1,7-bisphosphate | cytosol | 2.7.1.11 | CA264_12055 | -
Sedoheptulose-bisphosphatase | H2O + Sedoheptulose 1,7-bisphosphate -> Phosphate + Sedoheptulose 7-phosphate | cytosol | 3.1.3.11, 3.1.3.37 | - | -
Glucose 6-phosphate dehydrogenase | D-Glucose 6-phosphate + NADP+ <-> 6-phospho-D-glucono-1,5-lactone + H+ + NADPH | cytosol | 1.1.1.363, 1.1.1.49 | - | -
6-phosphogluconolactonase | 6-phospho-D-glucono-1,5-lactone + H2O -> 6-Phospho-D-gluconate + H+ | cytosol | 3.1.1.31 | CA264_08715 or CA264_14155 | -
Phosphogluconate dehydrogenase | 6-Phospho-D-gluconate + NADP+ -> CO2 + NADPH + D-Ribulose 5-phosphate | cytosol | 1.1.1.351, 1.1.1.44 | CA264_01805 | -
Ribulose 5-phosphate 3-epimerase | D-Ribulose 5-phosphate <-> D-Xylulose 5-phosphate | cytosol | 5.1.3.1 | CA264_05000 or CA264_21180 | -
Ribose-5-phosphate isomerase | Alpha-D-Ribose 5-phosphate <-> D-Ribulose 5-phosphate | cytosol | 5.3.1.6 | CA264_17035 | -

Subsystem: Pentose phosphate pathway